Cardiolipin Biosynthesis CL(i-14:0/16:0/19:0/22:0) (SMP0315656, PW321321)

Organism: Mus musculus
Category: Metabolite Pathway / Metabolic
Propagated by homology from PW237459

Description:
Cardiolipin (CL) is an important component of the inner mitochondrial membrane where it constitutes about 20% of the total lipid composition. It is essential for the optimal function of numerous enzymes that are involved in mitochondrial energy metabolism (Wikipedia). Cardiolipin biosynthesis occurs mainly in the mitochondria, but there also exists an alternative synthesis route for CDP-diacylglycerol that takes place in the endoplasmic reticulum. This second route may supplement this pathway. All membrane-localized enzymes are coloured dark green in the image. First, dihydroxyacetone phosphate (or glycerone phosphate) from glycolysis is used by the cytosolic enzyme glycerol-3-phosphate dehydrogenase [NAD(+)] to synthesize sn-glycerol 3-phosphate. Second, the mitochondrial outer membrane enzyme glycerol-3-phosphate acyltransferase esterifies an acyl-group to the sn-1 position of sn-glycerol 3-phosphate to form 1-acyl-sn-glycerol 3-phosphate (lysophosphatidic acid or LPA). Third, the enzyme 1-acyl-sn-glycerol-3-phosphate acyltransferase converts LPA into phosphatidic acid (PA or 1,2-diacyl-sn-glycerol 3-phosphate) by esterifying an acyl-group to the sn-2 position of the glycerol backbone. PA is then transferred to the inner mitochondrial membrane to continue cardiolipin synthesis. Fourth, magnesium-dependent phosphatidate cytidylyltransferase catalyzes the conversion of PA into CDP-diacylglycerol. Fifth, CDP-diacylglycerol--glycerol-3-phosphate 3-phosphatidyltransferase synthesizes phosphatidylglycerophosphate (PGP). Sixth, phosphatidylglycerophosphatase and protein-tyrosine phosphatase dephosphorylates PGP to form phosphatidylglycerol (PG). Last, cardiolipin synthase catalyzes the synthesis of cardiolipin by transferring a phosphatidyl group from a second CDP-diacylglycerol to PG. It requires a divalent metal cation cofactor.

Proteins:
Glycerol-3-phosphate dehydrogenase [NAD(+)], cytoplasmic (Gpd1, P13707); Glycerol-3-phosphate dehydrogenase [NAD(+)], cytoplasmic (Gpd1, Q5DTS5); 1-Acyl-sn-glycerol-3-phosphate acyltransferase epsilon (Agpat5, Q9D1E8); 1-acyl-sn-glycerol-3-phosphate acyltransferase epsilon (Agpat5, Q8CGN6); Phosphatidate cytidylyltransferase 2 (Cds2, Q99L43); Phosphatidate cytidylyltransferase 2 (Cds2, Q6NSU1); CDP-diacylglycerol--glycerol-3-phosphate 3-phosphatidyltransferase, mitochondrial (Pgs1, Q8BHF7); CDP-diacylglycerol--glycerol-3-phosphate 3-phosphatidyltransferase, mitochondrial (Pgs1, Q8R4R7); Phosphatidylglycerophosphatase and protein-tyrosine phosphatase 1 (Ptpmt1, Q66GT5); Phosphatidylglycerophosphatase and protein-tyrosine phosphatase 1 (Ptpmt1, Q9D622); Glycerol-3-phosphate acyltransferase; Cardiolipin synthase

Genes in the diagram:
Gpam, Crls1

Metabolites:
Coenzyme A; Cytidine monophosphate; Cytidine triphosphate; Dihydroxyacetone phosphate; Glycerol 3-phosphate; Hydrogen Ion; Isotetradecanoyl-CoA; LysoPA(i-14:0/0:0); NAD; NADH; PG(16:0/16:0); Phosphate; Pyrophosphate; Water

Reactions among these elements:
1. Dihydroxyacetone phosphate + NADH => Glycerol 3-phosphate + NAD; catalyst: Glycerol-3-phosphate dehydrogenase [NAD(+)], cytoplasmic (Gpd1)
2. Isotetradecanoyl-CoA + Glycerol 3-phosphate => Coenzyme A + LysoPA(i-14:0/0:0); catalyst: Glycerol-3-phosphate acyltransferase

References:
PMID 3027100, PMID 3755721, PMID 3015943, PMID 1721057, PMID 16682971, PMID 16141072